AGORA2 Salmonella enterica subsp enterica serovar Kentucky str CDC 191: Biotin metabolism
Organism: Salmonella enterica subsp enterica serovar Kentucky str CDC 191
9 reactions and 15 genes.

reaction | equation | compartment | EC | gene rule | PMID
AOXSr: 8-amino-7-oxononanoate synthase | L-alanine + H+ + Pimeloyl-CoA <-> 8-Amino-7-oxononanoate + CO2 + CoA | cytosol | 2.3.1.47 | SEKB_RS05880 or WP_000118951.1 | -
AMAOTr: adenosylmethionine-8-amino-7-oxononanoate transaminase | 8-Amino-7-oxononanoate + S-Adenosyl-L-methionine <-> S-Adenosyl-4-methylthio-2-oxobutanoate + 7,8-Diaminononanoate | cytosol | 2.6.1.62 | SEKB_RS05870 | -
DBTS: dethiobiotin synthase | ATP + CO2 + 7,8-Diaminononanoate -> ADP + Dethiobiotin + 3 H+ + phosphate | cytosol | 6.3.3.3 | SEKB_RS02430 or SEKB_RS05890 | -
BTS4: Biotin synthase | S-Adenosyl-L-methionine + Dethiobiotin + Sulfur -> Biotin + 5-Deoxyadenosine + H+ + L-methionine | cytosol | 2.8.1.6 | WP_000090727.1 or SEKB_RS05875 | -
BAAH: Biotin-amide amidohydrolase | Biotin amide + H2O <-> Biotin + Ammonium | cytosol | - | SEKB_RS16180 or WP_000800208.1 | -
BSORx: Biotin sulfoxide reductase | d-biotin d-sulfoxide + H+ + NADH -> Biotin + H2O + NAD+ | cytosol | 1.-.-.- | WP_000148464.1 or SEKB_RS13720 | -
BSORy: Biotin sulfoxide reductase | d-biotin d-sulfoxide + H+ + NADPH -> Biotin + H2O + NADP+ | cytosol | 1.-.-.- | SEKB_RS13720 or WP_000148464.1 | -
BTNCLi: biotin-carboxyl-carrier-protein:carbon-dioxide ligase (ADP-forming) | Holocarboxylase (biotin covalent bound to Lys residue of apoC) + ATP + Bicarbonate -> ADP + Carboxybiotin-carboxyl-carrier protein + H+ + phosphate | cytosol | - | (SEKB_RS22310 and SEKB_RS19985 and unknown gene and SEKB_RS19980) or WP_000815603.1 | -
BTND1: Biotinidase (Biotin) | Biocytin + H2O -> Biotin + L-lysine | cytosol | 3.5.1.12 | WP_000800208.1 or SEKB_RS16180 | -